Tetrahydrobiopterin metabolism in Bacillus cereus IS075
Subsystem of AGORA2 Bacillus cereus IS075, a genome-scale metabolic model of Bacillus cereus IS075, version 2.01. It holds 5 reactions and 8 genes.

1. GTP Cyclohydrolase I (GTPCI), EC 3.5.4.16
   GTP + H2O -> 7,8-dihydroneopterin 3-triphosphate(4-) + Formate + H+  (cytosol)
   Genes: 718220.3.2019_1.peg
   Rhea 17476; KEGG R00424; MetaNetX MNXR100453

2. 6-Pyruvoyltetrahydropterin Synthase (PTHPS), EC 4.2.3.12
   7,8-dihydroneopterin 3-triphosphate(4-) -> 6-pyruvoyl-5,6,7,8-tetrahydropterin + triphosphate(5-)  (cytosol)
   Genes: WP_000368413.1
   Rhea 22051; KEGG R04286; MetaNetX MNXR103331

3. Tetrahydrobiopterin-4A-Carbinolamine Dehydratase (THBPT4ACAMDASE)
   4a-hydroxytetrahydrobiopterin -> 6,7-dihydrobiopterin + H2O  (cytosol)
   Genes: IAU_RS14190 or WP_000979545.1
   MetaNetX MNXR104802

4. 6, 7-Dihydropteridine Reductase (DHPR), EC 1.5.1.34
   6,7-dihydrobiopterin + H+ + NADH -> NAD+ + 5,6,7,8-tetrahydrobiopterin  (cytosol)
   Genes: IAU_RS00380 or IAU_RS01775 or WP_000549354.1 or WP_000600117.1
   MetaNetX MNXR97436

5. NADPH:6, 7-Dihydropteridine Oxidoreductase Ec:1.5.1.34 (r0398)
   6,7-dihydrobiopterin + H+ + NADPH -> NADP+ + 5,6,7,8-tetrahydrobiopterin  (cytosol)
   Genes: WP_000549354.1 or WP_000600117.1 or IAU_RS00380 or IAU_RS01775
   MetaNetX MNXR105334